Pathway: Metabolic pathways - Bartonella tribocorum CIP 105476 (part 4 of 4)
KEGG pathway btr01100
Organism: Bartonella tribocorum CIP 105476 (Prokaryotes > Bacteria > Alphaproteobacteria > Bartonella)
Projected from a reference pathway through KEGG orthologs, so not all of it need apply to this organism.

[Further reactions]
GTP <=> Guanosine 3'-diphosphate 5'-triphosphate. ATP + GTP <=> AMP + Guanosine 3'-diphosphate 5'-triphosphate (R00429, EC 2.7.6.5). Catalysed by GTP diphosphokinase / guanosine-3',5'-bis(diphosphate) 3'-diphosphatase: spoT (BT_0781).
Guanosine 3'-diphosphate 5'-triphosphate <=> Guanosine 3',5'-bis(diphosphate). Guanosine 3'-diphosphate 5'-triphosphate + H2O <=> Guanosine 3',5'-bis(diphosphate) + Orthophosphate (R03409, EC 3.6.1.11, 3.6.1.40). Catalysed by exopolyphosphatase / guanosine-5'-triphosphate,3'-diphosphate pyrophosphatase: BT_0170, BT_1360.
Guanosine 3',5'-bis(diphosphate) <=> GDP. Guanosine 3',5'-bis(diphosphate) + H2O <=> GDP + Diphosphate (R00336, EC 3.1.7.2). Catalysed by GTP diphosphokinase / guanosine-3',5'-bis(diphosphate) 3'-diphosphatase: spoT.
GDP <=> GTP. GTP + Pyruvate <=> GDP + Phosphoenolpyruvate (R00430, EC 2.7.1.40). Catalysed by pyruvate kinase: pykA.
dGTP <=> dGMP. dGTP + H2O <=> dGMP + Diphosphate (R01855, EC 3.6.1.-). Catalysed by XTP/dITP diphosphohydrolase: BT_0053.
dGTP <=> Deoxyguanosine. dGTP + H2O <=> Deoxyguanosine + Triphosphate (R01856, EC 3.1.5.1). Catalysed by dGTPase: dgt (BT_1371).
Deoxyguanosine <=> dGMP. dGMP + H2O <=> Deoxyguanosine + Orthophosphate (R01968, EC 3.1.3.89). Catalysed by 5'-nucleotidase: BT_0793.
Dihydrofolate <=> Folate. Dihydrofolate + NAD+ <=> Folate + NADH + H+ (R02235, EC 1.5.1.3). Catalysed by dihydrofolate reductase: folA.
Folate <=> Tetrahydrofolate. Tetrahydrofolate + 2 NAD+ <=> Folate + 2 NADH + 2 H+ (R00937, EC 1.5.1.3). Catalysed by dihydrofolate reductase: folA.
Folinic acid <=> 5,10-Methenyltetrahydrofolate. ATP + Folinic acid + H+ <=> ADP + Orthophosphate + 5,10-Methenyltetrahydrofolate (R02301, EC 6.3.3.2). Catalysed by 5-formyltetrahydrofolate cyclo-ligase: BT_2073, BT_2076.
Tetrahydrofolate <=> 10-Formyltetrahydrofolate. L-Methionyl-tRNA + 10-Formyltetrahydrofolate <=> Tetrahydrofolate + N-Formylmethionyl-tRNA (R03940, EC 2.1.2.9). Catalysed by methionyl-tRNA formyltransferase: fmt (BT_0078).
Tetrahydrofolate <=> 5,10-Methenyltetrahydrofolate. 5'-Phosphoribosylglycinamide + 5,10-Methenyltetrahydrofolate + H2O <=> 5'-Phosphoribosyl-N-formylglycinamide + Tetrahydrofolate (R04326, EC 2.1.2.2). Catalysed by phosphoribosylglycinamide formyltransferase 1: purN.
Folate <=> Tetrahydrofolate. Tetrahydrofolate + 2 NADP+ <=> Folate + 2 NADPH + 2 H+ (R00940, EC 1.5.1.3). Catalysed by dihydrofolate reductase: folA.
Dihydrofolate <=> Folate. Dihydrofolate + NADP+ <=> Folate + NADPH + H+ (R02236, EC 1.5.1.3). Catalysed by dihydrofolate reductase: folA.
Adenosine <=> Adenine. Adenosine + Orthophosphate <=> Adenine + alpha-D-Ribose 1-phosphate (R01561, EC 2.4.2.1). Catalysed by purine-nucleoside/S-methyl-5'-thioadenosine phosphorylase / adenosine deaminase: BT_0731.
ATP <=> AMP. ATP + H2O <=> AMP + Diphosphate (R00087, EC 3.6.1.9). Catalysed by nucleoside triphosphate diphosphatase: mazG.
dATP <=> dADP. dATP + Pyruvate <=> dADP + Phosphoenolpyruvate (R01138, EC 2.7.1.40). Catalysed by pyruvate kinase: pykA.
dADP <=> dAMP. ATP + dAMP <=> ADP + dADP (R01547, EC 2.7.4.3). Catalysed by adenylate kinase: adk.
dAMP <=> Deoxyadenosine. dAMP + H2O <=> Deoxyadenosine + Orthophosphate (R02088, EC 3.1.3.89). Catalysed by 5'-nucleotidase: BT_0793.
Cob(II)yrinate a,c diamide <=> Cob(I)yrinate a,c diamide. 2 Cob(II)yrinate a,c diamide + Reduced FMN <=> 2 Cob(I)yrinate a,c diamide + FMN + 2 H+ (R05218, EC 1.16.8.-). Catalysed by cob(II)yrinic acid a,c-diamide reductase: nmoB (BT_1346).
Dimethylallyl diphosphate <=> tRNA containing 6-isopentenyladenosine. Dimethylallyl diphosphate + tRNA adenine <=> Diphosphate + tRNA containing 6-isopentenyladenosine (R01122, EC 2.5.1.75). Catalysed by tRNA dimethylallyltransferase: miaA (BT_1561).
D-Fructose 1-phosphate <=> Glycerone phosphate. D-Fructose 1-phosphate <=> Glycerone phosphate + D-Glyceraldehyde (R02568, EC 4.1.2.13). Catalysed by fructose-bisphosphate aldolase, class I: fbaB.
D-Mannose <=> D-Mannose 6-phosphate. Protein N(pi)-phospho-L-histidine + D-Mannose <=> Protein histidine + D-Mannose 6-phosphate (R02630, EC 2.7.1.191). Catalysed by mannose PTS system EIIA component: BT_0059.
CTP <=> CMP. CTP + H2O <=> CMP + Diphosphate (R00515, EC 3.6.1.9, 3.6.1.-). Catalysed by nucleoside triphosphate diphosphatase: mazG; nucleoside triphosphate pyrophosphatase: BT_0002, BT_2034.
CDP <=> CMP. ATP + CMP <=> ADP + CDP (R00512, EC 2.7.4.25). Catalysed by CMP/dCMP kinase: cmk (BT_0085).
dCTP <=> dUTP. dCTP + H2O <=> dUTP + Ammonia (R02325, EC 3.5.4.13). Catalysed by dCTP deaminase: dcd (BT_0299).
dUDP <=> dUMP. ATP + dUMP <=> ADP + dUDP (R02098, EC 2.7.4.9). Catalysed by dTMP kinase: BT_0614, tmk.
L-Serine <=> Dehydroalanine. L-Serine <=> Dehydroalanine + H2O (R00590, EC 4.3.1.17). Catalysed by L-serine dehydratase: sdaA.
L-Serine <=> 5,10-Methylenetetrahydromethanopterin. L-Serine + 5,6,7,8-Tetrahydromethanopterin <=> 5,10-Methylenetetrahydromethanopterin + Glycine + H2O (R09099, EC 2.1.2.1). Catalysed by glycine hydroxymethyltransferase: glyA.
Heme <=> Heme O. Heme + H2O + trans,trans-Farnesyl diphosphate <=> Heme O + Diphosphate (R07411, EC 2.5.1.141). Catalysed by heme o synthase: cyoE (BT_0654).
Heme O <=> Heme A. Heme O + H2O + 2 Acceptor <=> Heme A + 2 Reduced acceptor (R07412, EC 1.17.99.9). Catalysed by heme a synthase: cox15 (BT_1320).
Hydroxyproline <=> L-1-Pyrroline-3-hydroxy-5-carboxylate. Hydroxyproline + NAD+ <=> L-1-Pyrroline-3-hydroxy-5-carboxylate + NADH + H+ (R03291, EC 1.5.1.2). Catalysed by pyrroline-5-carboxylate reductase: proC.
Hydroxyproline <=> L-1-Pyrroline-3-hydroxy-5-carboxylate. Hydroxyproline + NADP+ <=> L-1-Pyrroline-3-hydroxy-5-carboxylate + NADPH + H+ (R03293, EC 1.5.1.2). Catalysed by pyrroline-5-carboxylate reductase: proC.
alpha-D-Ribose 1-phosphate <=> D-Ribose 5-phosphate (R01057, EC 5.4.2.2). Catalysed by phosphoglucomutase: pgm.
UMP <=> UTP. UTP + H2O <=> UMP + Diphosphate (R00662, EC 3.6.1.9, 3.6.1.-). Catalysed by nucleoside triphosphate diphosphatase: mazG; nucleoside triphosphate pyrophosphatase: BT_0002, BT_2034.
Thiamin diphosphate <=> Thiamin triphosphate. Thiamin diphosphate + ADP <=> Thiamin triphosphate + AMP (R11319, EC 2.7.4.3). Catalysed by adenylate kinase: adk.
Inositol 1-phosphate <=> myo-Inositol. Inositol 1-phosphate + H2O <=> myo-Inositol + Orthophosphate (R01185, EC 3.1.3.25). Catalysed by myo-inositol-1(or 4)-monophosphatase: BT_0292, suhB.
2-Polyprenyl-6-methoxyphenol <=> 2-Polyprenyl-6-methoxy-1,4-benzoquinone. 2-Polyprenyl-6-methoxyphenol + Oxygen <=> 2-Polyprenyl-6-methoxy-1,4-benzoquinone + H2O (R08773, EC 1.14.13.-). Catalysed by 2-octaprenyl-6-methoxyphenol hydroxylase: ubiH1, ubiH2.
2-Polyprenyl-6-methoxy-1,4-benzoquinone <=> 2-Polyprenyl-3-methyl-6-methoxy-1,4-benzoquinone. 2-Polyprenyl-6-methoxy-1,4-benzoquinone + S-Adenosyl-L-methionine <=> 2-Polyprenyl-3-methyl-6-methoxy-1,4-benzoquinone + S-Adenosyl-L-homocysteine (R08774). Catalysed by demethylmenaquinone methyltransferase / 2-methoxy-6-polyprenyl-1,4-benzoquinol methylase: ubiE.
Links Ubiquinol and Ubiquinone. 2 Ubiquinol + Oxygen + 8 H+ <=> 2 Ubiquinone + 2 H2O + 8 H+ (R11335, EC 7.1.1.3). Catalysed by cytochrome o ubiquinol oxidase subunit II: cyoA (BT_0133); cytochrome o ubiquinol oxidase subunit I: cyoB (BT_0134).
Carboxynorspermidine <=> Norspermidine. Carboxynorspermidine <=> Norspermidine + CO2 (R09082, EC 4.1.1.96). Catalysed by carboxynorspermidine decarboxylase: nspC (BT_2672).
meso-2,6-Diaminoheptanedioate <=> UDP-N-acetylmuramoyl-L-alanyl-gamma-D-glutamyl-meso-2,6-diaminopimelate. ATP + UDP-N-acetylmuramoyl-L-alanyl-D-glutamate + meso-2,6-Diaminoheptanedioate <=> ADP + Orthophosphate + UDP-N-acetylmuramoyl-L-alanyl-gamma-D-glutamyl-meso-2,6-diaminopimelate (R02788, EC 6.3.2.13). Catalysed by UDP-N-acetylmuramoyl-L-alanyl-D-glutamate--2,6-diaminopimelate ligase: murE (BT_1596).
UDP-N-acetylmuramoyl-L-alanyl-gamma-D-glutamyl-meso-2,6-diaminopimelate <=> UDP-N-acetylmuramoyl-L-alanyl-D-glutamyl-6-carboxy-L-lysyl-D-alanyl-D-alanine. ATP + UDP-N-acetylmuramoyl-L-alanyl-gamma-D-glutamyl-meso-2,6-diaminopimelate + D-Alanyl-D-alanine <=> ADP + Orthophosphate + UDP-N-acetylmuramoyl-L-alanyl-D-glutamyl-6-carboxy-L-lysyl-D-alanyl-D-alanine (R04617, EC 6.3.2.10). Catalysed by UDP-N-acetylmuramoyl-tripeptide--D-alanyl-D-alanine ligase: murF (BT_1595).
UDP-N-acetylmuramoyl-L-alanyl-D-glutamyl-6-carboxy-L-lysyl-D-alanyl-D-alanine <=> Undecaprenyl-diphospho-N-acetylmuramoyl-L-alanyl-D-glutamyl-meso-2,6-diaminopimeloyl-D-alanyl-D-alanine. UDP-N-acetylmuramoyl-L-alanyl-D-glutamyl-6-carboxy-L-lysyl-D-alanyl-D-alanine + di-trans,poly-cis-Undecaprenyl phosphate <=> UMP + Undecaprenyl-diphospho-N-acetylmuramoyl-L-alanyl-D-glutamyl-meso-2,6-diaminopimeloyl-D-alanyl-D-alanine (R05630, EC 2.7.8.13). Catalysed by phospho-N-acetylmuramoyl-pentapeptide-transferase: mraY (BT_1594).
Undecaprenyl-diphospho-N-acetylmuramoyl-L-alanyl-D-glutamyl-meso-2,6-diaminopimeloyl-D-alanyl-D-alanine <=> Undecaprenyl-diphospho-N-acetylmuramoyl-(N-acetylglucosamine)-L-alanyl-D-glutamyl-meso-2,6-diaminopimeloyl-D-alanyl-D-alanine. Undecaprenyl-diphospho-N-acetylmuramoyl-L-alanyl-D-glutamyl-meso-2,6-diaminopimeloyl-D-alanyl-D-alanine + UDP-N-acetyl-alpha-D-glucosamine <=> Undecaprenyl-diphospho-N-acetylmuramoyl-(N-acetylglucosamine)-L-alanyl-D-glutamyl-meso-2,6-diaminopimeloyl-D-alanyl-D-alanine + UDP (R05032, EC 2.4.1.227). Catalysed by UDP-N-acetylglucosamine--N-acetylmuramyl-(pentapeptide) pyrophosphoryl-undecaprenol N-acetylglucosamine transferase: murG (BT_1591).
UDP-glucose <=> D-Glucose 1-phosphate. UDP-glucose + H2O <=> UMP + D-Glucose 1-phosphate (R00287, EC 3.6.1.9). Catalysed by nucleoside triphosphate diphosphatase: mazG.
D-Glucuronolactone <=> D-Glucarate. D-Glucuronolactone + NAD+ + 2 H2O <=> D-Glucarate + NADH + H+ (R02957, EC 1.2.1.3). Catalysed by aldehyde dehydrogenase (NAD+): aldA.
Indole-3-acetaldehyde <=> Indole-3-acetate. Indole-3-acetaldehyde + NAD+ + H2O <=> Indole-3-acetate + NADH + H+ (R02678, EC 1.2.1.3). Catalysed by aldehyde dehydrogenase (NAD+): aldA.
Nicotinate D-ribonucleotide <=> Nicotinate. Nicotinate D-ribonucleotide + Diphosphate + ADP + Orthophosphate <=> Nicotinate + 5-Phospho-alpha-D-ribose 1-diphosphate + ATP + H2O + H+ (R01724, EC 6.3.4.21). Catalysed by nicotinate phosphoribosyltransferase: pncB (BT_0089).
Nicotinate <=> Nicotinamide. Nicotinamide + H2O <=> Nicotinate + Ammonia (R01268, EC 3.5.1.19). Catalysed by nicotinamidase/pyrazinamidase: pncA (BT_1607).
Nicotinate D-ribonucleotide <=> Deamino-NAD+. Deamino-NAD+ + H2O <=> AMP + Nicotinate D-ribonucleotide (R03004, EC 3.6.1.9). Catalysed by nucleoside triphosphate diphosphatase: mazG.
NAD+ <=> NADP+. ATP + NAD+ <=> ADP + NADP+ (R00104, EC 2.7.1.23). Catalysed by NAD+ kinase: BT_0940.
dGDP <=> dGTP. dGTP + Pyruvate <=> dGDP + Phosphoenolpyruvate (R01858, EC 2.7.1.40). Catalysed by pyruvate kinase: pykA.
dGDP <=> dGMP. ATP + dGMP <=> ADP + dGDP (R02090, EC 2.7.4.8). Catalysed by guanylate kinase: gmk.
dCDP <=> dCMP. ATP + dCMP <=> ADP + dCDP (R01665, EC 2.7.4.25). Catalysed by CMP/dCMP kinase: cmk.
L-Alanine <=> D-Alanine (R00401, EC 5.1.1.1). Catalysed by alanine racemase: alr (BT_1758).
Pyridoxal phosphate <=> Pyridoxamine phosphate. Pyridoxamine phosphate + H2O + Oxygen <=> Pyridoxal phosphate + Ammonia + Hydrogen peroxide (R00277, EC 1.4.3.5). Catalysed by pyridoxamine 5'-phosphate oxidase: pdxH.
dTTP <=> dTMP. dTTP + H2O <=> dTMP + Diphosphate (R11323, EC 3.6.1.9, 3.6.1.-). Catalysed by nucleoside triphosphate diphosphatase: mazG; nucleoside triphosphate pyrophosphatase: BT_0002, BT_2034.
Thymidine <=> dTMP. dTMP + H2O <=> Thymidine + Orthophosphate (R01569, EC 3.1.3.89). Catalysed by 5'-nucleotidase: BT_0793.
Biotin <=> Biotinyl-5'-AMP. ATP + Biotin <=> Diphosphate + Biotinyl-5'-AMP (R01074, EC 6.3.4.15). Catalysed by BirA family transcriptional regulator, biotin operon repressor / biotin---[acetyl-CoA-carboxylase] ligase: birA (BT_1203).
Biotinyl-5'-AMP <=> Holo-[carboxylase]. Biotinyl-5'-AMP + Apo-[carboxylase] <=> AMP + Holo-[carboxylase] (R05145, EC 6.3.4.15). Catalysed by BirA family transcriptional regulator, biotin operon repressor / biotin---[acetyl-CoA-carboxylase] ligase: birA.
HCO3- <=> CO2. HCO3- + H+ <=> CO2 + H2O (R10092, EC 4.2.1.1). Catalysed by carbonic anhydrase: cynT (BT_2577).
Tetrahydrobiopterin <=> 7,8-Dihydrobiopterin. Tetrahydrobiopterin + NADP+ <=> 7,8-Dihydrobiopterin + NADPH + H+ (R11765, EC 1.5.1.3). Catalysed by dihydrofolate reductase: folA.
Propanoate <=> Propanoyl-CoA. ATP + Propanoate + CoA <=> AMP + Diphosphate + Propanoyl-CoA (R00925, EC 6.2.1.1). Catalysed by acetyl-CoA synthetase: acs.
myo-Inositol 4-phosphate <=> myo-Inositol. myo-Inositol 4-phosphate + H2O <=> myo-Inositol + Orthophosphate (R01186, EC 3.1.3.25). Catalysed by myo-inositol-1(or 4)-monophosphatase: BT_0292, suhB.
4-Aminobutyraldehyde <=> 4-Aminobutanoate. 4-Aminobutyraldehyde + NADP+ + H2O <=> 4-Aminobutanoate + NADPH + H+ (R01986, EC 1.2.1.3). Catalysed by aldehyde dehydrogenase (NAD+): aldA.
4-Aminobutyraldehyde <=> 4-Aminobutanoate. 4-Aminobutyraldehyde + NAD+ + H2O <=> 4-Aminobutanoate + NADH + H+ (R02549, EC 1.2.1.3). Catalysed by aldehyde dehydrogenase (NAD+): aldA.
Carboxyspermidine <=> Spermidine. Carboxyspermidine <=> Spermidine + CO2 (R09081, EC 4.1.1.96). Catalysed by carboxynorspermidine decarboxylase: nspC.
3,4-Dihydroxymandelaldehyde <=> 3,4-Dihydroxyphenylethyleneglycol. 3,4-Dihydroxyphenylethyleneglycol + NAD+ <=> 3,4-Dihydroxymandelaldehyde + NADH + H+ (R04880, EC 1.1.1.1). Catalysed by alcohol dehydrogenase: adh.
Creatinine <=> Creatine. Creatinine + H2O <=> Creatine (R01884, EC 3.5.2.10). Catalysed by creatinine amidohydrolase: BT_1782.
sn-Glycerol 3-phosphate <=> Glycerone phosphate. sn-Glycerol 3-phosphate + NAD+ <=> Glycerone phosphate + NADH + H+ (R00842, EC 1.1.1.94). Catalysed by glycerol-3-phosphate dehydrogenase (NAD(P)+): gpsA (BT_0137).
sn-Glycerol 3-phosphate <=> Glycerone phosphate. sn-Glycerol 3-phosphate + NADP+ <=> Glycerone phosphate + NADPH + H+ (R00844, EC 1.1.1.94). Catalysed by glycerol-3-phosphate dehydrogenase (NAD(P)+): gpsA.
sn-Glycerol 3-phosphate <=> Glycerone phosphate. sn-Glycerol 3-phosphate + FAD <=> Glycerone phosphate + FADH2 (R00848, EC 1.1.5.3). Catalysed by glycerol-3-phosphate dehydrogenase: glpD (BT_1126).
sn-Glycerol 3-phosphate <=> 1-Acyl-sn-glycerol 3-phosphate. Acyl phosphate + sn-Glycerol 3-phosphate <=> 1-Acyl-sn-glycerol 3-phosphate + Orthophosphate (R12241, EC 2.3.1.275). Catalysed by acyl phosphate:glycerol-3-phosphate acyltransferase: BT_1137.
CDP-diacylglycerol <=> Phosphatidylglycerophosphate. CDP-diacylglycerol + sn-Glycerol 3-phosphate <=> CMP + Phosphatidylglycerophosphate (R01801, EC 2.7.8.5). Catalysed by CDP-diacylglycerol---glycerol-3-phosphate 3-phosphatidyltransferase: pgsA (BT_0837).
Cardiolipin <=> Phosphatidylglycerol. Phosphatidylglycerol + Phosphatidylethanolamine <=> Cardiolipin + Ethanolamine (R11062, EC 2.7.8.-). Catalysed by cardiolipin synthase C: BT_0198.
D-Glucose 6-phosphate <=> D-Fructose 6-phosphate (R00771, EC 5.3.1.9). Catalysed by glucose-6-phosphate isomerase: pgi.
Cys-Gly <=> Glycine + L-Cysteine. Cys-Gly + H2O <=> L-Cysteine + Glycine (R00899, EC 3.4.11.1, 3.4.11.2). Catalysed by leucyl aminopeptidase: pepA (BT_0226); aminopeptidase N: pepN (BT_0759).
Glutathione <=> R-S-Glutathione. RX + Glutathione <=> Halide + R-S-Glutathione (R03522, EC 2.5.1.18). Catalysed by glutathione S-transferase: gst (BT_1891).
R-S-Cysteinylglycine <=> S-Substituted L-cysteine. R-S-Cysteinylglycine + H2O <=> S-Substituted L-cysteine + Glycine (R04951, EC 3.4.11.1, 3.4.11.2). Catalysed by leucyl aminopeptidase: pepA; aminopeptidase N: pepN.
Glutathione disulfide <=> Glutathione. 2 Glutathione + NADP+ <=> Glutathione disulfide + NADPH + H+ (R00115, EC 1.8.1.7). Catalysed by glutathione reductase (NADPH): gor (BT_0935).
4-Hydroxy-2-oxoglutarate <=> Glyoxylate. 4-Hydroxy-2-oxoglutarate <=> Pyruvate + Glyoxylate (R00470, EC 4.1.3.42). Catalysed by 2-dehydro-3-deoxyphosphogluconate aldolase / (4S)-4-hydroxy-2-oxoglutarate aldolase: eda.
L-Asparagine <=> L-Aspartate. L-Asparagine + H2O <=> L-Aspartate + Ammonia (R00485, EC 3.5.1.1). Catalysed by L-asparaginase: ansA (BT_0228).
ITP <=> IMP. ITP + H2O <=> IMP + Diphosphate (R00720, EC 3.6.1.66). Catalysed by XTP/dITP diphosphohydrolase: BT_0053; nucleoside triphosphate diphosphatase: mazG.
ITP <=> IDP. ATP + IDP <=> ADP + ITP (R00722, EC 2.7.4.6). Catalysed by nucleoside-diphosphate kinase: ndk.
Ethanol <=> Acetaldehyde. Ethanol + NAD+ <=> Acetaldehyde + NADH + H+ (R00754, EC 1.1.1.1). Catalysed by alcohol dehydrogenase: adh.
Acyl-[acyl-carrier protein] <=> trans-2,3-Dehydroacyl-[acyl-carrier protein]. Acyl-[acyl-carrier protein] + NADP+ <=> trans-2,3-Dehydroacyl-[acyl-carrier protein] + NADPH + H+ (R01404, EC 1.3.1.10). Catalysed by enoyl-[acyl-carrier protein] reductase I: fabI1, fabI2.
Deoxycytidine <=> dCMP. dCMP + H2O <=> Deoxycytidine + Orthophosphate (R01664, EC 3.1.3.89). Catalysed by 5'-nucleotidase: BT_0793.
Pyridoxal <=> Pyridoxamine. Pyridoxamine + H2O + Oxygen <=> Pyridoxal + Ammonia + Hydrogen peroxide (R01710, EC 1.4.3.5). Catalysed by pyridoxamine 5'-phosphate oxidase: pdxH.
Pyridoxal <=> Pyridoxine. Pyridoxine + Oxygen <=> Pyridoxal + Hydrogen peroxide (R01711, EC 1.4.3.5). Catalysed by pyridoxamine 5'-phosphate oxidase: pdxH.
(R)-S-Lactoylglutathione <=> (R)-Lactate. (R)-S-Lactoylglutathione + H2O <=> Glutathione + (R)-Lactate (R01736, EC 3.1.2.6). Catalysed by hydroxyacylglutathione hydrolase: BT_0738, gloB (BT_2686).
Imidazole-4-acetaldehyde <=> Imidazole-4-acetate. Imidazole-4-acetaldehyde + NAD+ + H2O <=> Imidazole-4-acetate + NADH + H+ (R04065, EC 1.2.1.3). Catalysed by aldehyde dehydrogenase (NAD+): aldA.
Nicotinamide D-ribonucleotide <=> NAD+. NAD+ + H2O <=> AMP + Nicotinamide D-ribonucleotide (R00103, EC 3.6.1.9). Catalysed by nucleoside triphosphate diphosphatase: mazG.
Nicotinamide D-ribonucleotide <=> NAD+. ATP + Nicotinamide D-ribonucleotide <=> Diphosphate + NAD+ (R00137, EC 2.7.7.18). Catalysed by nicotinate-nucleotide adenylyltransferase: nadD.
Nicotinamide D-ribonucleotide <=> Nicotinate D-ribonucleotide. Nicotinamide D-ribonucleotide + H2O <=> Nicotinate D-ribonucleotide + Ammonia (R02322, EC 3.5.1.42). Catalysed by nicotinamide-nucleotide amidase: cinA (BT_0869).
Deoxyuridine <=> dUMP. dUMP + H2O <=> Deoxyuridine + Orthophosphate (R02102, EC 3.1.3.89). Catalysed by 5'-nucleotidase: BT_0793.
beta-D-Fructose 6-phosphate <=> alpha-D-Glucose 6-phosphate. alpha-D-Glucose 6-phosphate <=> beta-D-Fructose 6-phosphate (R02740, EC 5.3.1.9). Catalysed by glucose-6-phosphate isomerase: pgi.
3-Oxoacyl-[acyl-carrier protein] <=> (3R)-3-Hydroxyacyl-[acyl-carrier protein]. (3R)-3-Hydroxyacyl-[acyl-carrier protein] + NADP+ <=> 3-Oxoacyl-[acyl-carrier protein] + NADPH + H+ (R02767, EC 1.1.1.100). Catalysed by 3-oxoacyl-[acyl-carrier protein] reductase: fabG.
(3R)-3-Hydroxyacyl-[acyl-carrier protein] <=> trans-2,3-Dehydroacyl-[acyl-carrier protein]. (3R)-3-Hydroxyacyl-[acyl-carrier protein] <=> trans-2,3-Dehydroacyl-[acyl-carrier protein] + H2O (R10208, EC 4.2.1.59). Catalysed by 3-hydroxyacyl-[acyl-carrier protein] dehydratase / trans-2-decenoyl-[acyl-carrier protein] isomerase: fabA; 3-hydroxyacyl-[acyl-carrier-protein] dehydratase: fabZ.
UDP-N-acetylmuramoyl-L-alanine <=> UDP-N-acetylmuramoyl-L-alanyl-D-glutamate. ATP + UDP-N-acetylmuramoyl-L-alanine + D-Glutamate <=> ADP + Orthophosphate + UDP-N-acetylmuramoyl-L-alanyl-D-glutamate (R02783, EC 6.3.2.9). Catalysed by UDP-N-acetylmuramoylalanine--D-glutamate ligase: murD (BT_1593).
UDP-N-acetylmuramoyl-L-alanyl-gamma-D-glutamyl-L-lysine <=> UDPMurNAc(oyl-L-Ala-D-gamma-Glu-L-Lys-D-Ala-D-Ala). ATP + UDP-N-acetylmuramoyl-L-alanyl-gamma-D-glutamyl-L-lysine + D-Alanyl-D-alanine <=> ADP + Orthophosphate + UDPMurNAc(oyl-L-Ala-D-gamma-Glu-L-Lys-D-Ala-D-Ala) (R04573, EC 6.3.2.10). Catalysed by UDP-N-acetylmuramoyl-tripeptide--D-alanyl-D-alanine ligase: murF.
UDPMurNAc(oyl-L-Ala-D-gamma-Glu-L-Lys-D-Ala-D-Ala) <=> MurAc(oyl-L-Ala-D-gamma-Glu-L-Lys-D-Ala-D-Ala)-diphospho-undecaprenol. UDPMurNAc(oyl-L-Ala-D-gamma-Glu-L-Lys-D-Ala-D-Ala) + di-trans,poly-cis-Undecaprenyl phosphate <=> UMP + MurAc(oyl-L-Ala-D-gamma-Glu-L-Lys-D-Ala-D-Ala)-diphospho-undecaprenol (R05629, EC 2.7.8.13). Catalysed by phospho-N-acetylmuramoyl-pentapeptide-transferase: mraY.
MurAc(oyl-L-Ala-D-gamma-Glu-L-Lys-D-Ala-D-Ala)-diphospho-undecaprenol <=> Undecaprenyl-diphospho-N-acetylmuramoyl-(N-acetylglucosamine)-L-alanyl-gamma-D-glutamyl-L-lysyl-D-alanyl-D-alanine. MurAc(oyl-L-Ala-D-gamma-Glu-L-Lys-D-Ala-D-Ala)-diphospho-undecaprenol + UDP-N-acetyl-alpha-D-glucosamine <=> Undecaprenyl-diphospho-N-acetylmuramoyl-(N-acetylglucosamine)-L-alanyl-gamma-D-glutamyl-L-lysyl-D-alanyl-D-alanine + UDP (R05662, EC 2.4.1.227). Catalysed by UDP-N-acetylglucosamine--N-acetylmuramyl-(pentapeptide) pyrophosphoryl-undecaprenol N-acetylglucosamine transferase: murG.
XTP <=> Xanthosine 5'-phosphate. XTP + H2O <=> Xanthosine 5'-phosphate + Diphosphate (R02720, EC 3.6.1.66). Catalysed by XTP/dITP diphosphohydrolase: BT_0053.
Pantetheine <=> Pantetheine 4'-phosphate. ATP + Pantetheine <=> ADP + Pantetheine 4'-phosphate (R02971, EC 2.7.1.33). Catalysed by type I pantothenate kinase: coaA.
UDP-N-acetylmuramoyl-L-alanine <=> UDP-N-acetylmuramate. ATP + UDP-N-acetylmuramate + L-Alanine <=> ADP + Orthophosphate + UDP-N-acetylmuramoyl-L-alanine (R03193, EC 6.3.2.8). Catalysed by UDP-N-acetylmuramate--alanine ligase: murC (BT_1590).
4-Trimethylammoniobutanal <=> 4-Trimethylammoniobutanoate. 4-Trimethylammoniobutanal + NAD+ + H2O <=> 4-Trimethylammoniobutanoate + NADH + H+ (R03283, EC 1.2.1.3). Catalysed by aldehyde dehydrogenase (NAD+): aldA.
2',3'-Cyclic AMP <=> 3'-AMP. 2',3'-Cyclic AMP + H2O <=> 3'-AMP (R03537, EC 3.1.4.16). Catalysed by 2',3'-cyclic-nucleotide 2'-phosphodiesterase: BT_2077.
2',3'-Cyclic UMP <=> 3'-UMP. 2',3'-Cyclic UMP + H2O <=> 3'-UMP (R03538, EC 3.1.4.16). Catalysed by 2',3'-cyclic-nucleotide 2'-phosphodiesterase: BT_2077.
Carbamate <=> Carbamoyl phosphate. ATP + Carbamate <=> ADP + Carbamoyl phosphate (R01395, EC 6.3.5.5). Catalysed by carbamoyl-phosphate synthase large subunit: carB; carbamoyl-phosphate synthase small subunit: carA.
L-Selenocysteine <=> L-Alanine + Hydrogen selenide. L-Selenocysteine + Reduced acceptor <=> Hydrogen selenide + L-Alanine + Acceptor (R03599, EC 4.4.1.16). Catalysed by cysteine desulfurase / selenocysteine lyase: sufS (BT_1182).
Glutaminyl-tRNA <=> L-Glutamyl-tRNA(Gln). Glutaminyl-tRNA + L-Glutamate + Orthophosphate + ADP <=> L-Glutamyl-tRNA(Gln) + L-Glutamine + ATP + H2O (R03905, EC 6.3.5.7). Catalysed by aspartyl-tRNA(Asn)/glutamyl-tRNA(Gln) amidotransferase subunit A: gatA (BT_1143); aspartyl-tRNA(Asn)/glutamyl-tRNA(Gln) amidotransferase subunit B: gatB (BT_0882); aspartyl-tRNA(Asn)/glutamyl-tRNA(Gln) amidotransferase subunit C: gatC (BT_1142).
2',3'-Cyclic CMP <=> 3'-CMP. 2',3'-Cyclic CMP + H2O <=> 3'-CMP (R03929, EC 3.1.4.16). Catalysed by 2',3'-cyclic-nucleotide 2'-phosphodiesterase: BT_2077.
5-Hydroxyindoleacetaldehyde <=> 5-Hydroxyindoleacetate. 5-Hydroxyindoleacetaldehyde + NAD+ + H2O <=> 5-Hydroxyindoleacetate + H+ + NADH (R04903, EC 1.2.1.3). Catalysed by aldehyde dehydrogenase (NAD+): aldA.
L-Selenomethionine <=> Selenomethionyl-tRNA(Met). ATP + L-Selenomethionine + tRNA(Met) <=> AMP + Diphosphate + Selenomethionyl-tRNA(Met) (R04773, EC 6.1.1.10). Catalysed by methionyl-tRNA synthetase: metS (BT_1167).
2',3'-Cyclic GMP <=> Guanosine 3'-phosphate. 2',3'-Cyclic GMP + H2O <=> Guanosine 3'-phosphate (R05135, EC 3.1.4.16). Catalysed by 2',3'-cyclic-nucleotide 2'-phosphodiesterase: BT_2077.
trans-3-Chloroacrylic acid <=> trans-3-Chloroallyl aldehyde. trans-3-Chloroallyl aldehyde + H2O <=> trans-3-Chloroacrylic acid + 2 H+ (R05237, EC 1.2.1.3). Catalysed by aldehyde dehydrogenase (NAD+): aldA.
trans-3-Chloroallyl aldehyde <=> trans-3-Chloro-2-propene-1-ol. trans-3-Chloro-2-propene-1-ol + NAD+ <=> trans-3-Chloroallyl aldehyde + NADH + H+ (R05233, EC 1.1.1.1). Catalysed by alcohol dehydrogenase: adh.
cis-3-Chloroacrylic acid <=> cis-3-Chloroallyl aldehyde. cis-3-Chloroallyl aldehyde + H2O <=> cis-3-Chloroacrylic acid + 2 H+ (R05238, EC 1.2.1.3). Catalysed by aldehyde dehydrogenase (NAD+): aldA.
cis-3-Chloroallyl aldehyde <=> cis-3-Chloro-2-propene-1-ol. cis-3-Chloro-2-propene-1-ol + NAD+ <=> cis-3-Chloroallyl aldehyde + NADH + H+ (R05234, EC 1.1.1.1). Catalysed by alcohol dehydrogenase: adh.
Chloroacetic acid <=> Chloroacetaldehyde. Chloroacetaldehyde + NAD+ + H2O <=> Chloroacetic acid + NADH + H+ (R05286, EC 1.2.1.3). Catalysed by aldehyde dehydrogenase (NAD+): aldA.
(S)-2-Aminobutanoate <=> 2-Oxobutanoate. (S)-2-Aminobutanoate + 2-Oxoglutarate <=> 2-Oxobutanoate + L-Glutamate (R10991, EC 2.6.1.42). Catalysed by branched-chain amino acid aminotransferase: ilvE.
(S)-2-Aminobutanoate <=> gamma-L-Glutamyl-L-2-aminobutyrate. ATP + L-Glutamate + (S)-2-Aminobutanoate <=> ADP + Orthophosphate + gamma-L-Glutamyl-L-2-aminobutyrate (R10993, EC 6.3.2.2). Catalysed by glutamate---cysteine ligase: gshA.
gamma-L-Glutamyl-L-2-aminobutyrate <=> Ophthalmate. ATP + gamma-L-Glutamyl-L-2-aminobutyrate + Glycine <=> ADP + Orthophosphate + Ophthalmate (R10994, EC 6.3.2.3). Catalysed by glutathione synthase: gshB.
H. pylori KDO2-lipid IVA <=> Stearoyl-KDO2-lipid IVA. Octadecanoyl-[acyl-carrier protein] + H. pylori KDO2-lipid IVA <=> Stearoyl-KDO2-lipid IVA + Acyl-carrier protein (R12193, EC 2.3.1.-). Catalysed by Kdo2-lipid IVA lauroyltransferase/acyltransferase: BT_1330.
Acyl-[acyl-carrier protein] <=> Acyl phosphate. Acyl-[acyl-carrier protein] + Orthophosphate <=> Acyl phosphate + Acyl-carrier protein (R12240, EC 2.3.1.274). Catalysed by phosphate acyltransferase: plsX (BT_1310).
Acyl-[acyl-carrier protein] + Malonyl-[acyl-carrier protein] <=> 3-Oxoacyl-[acyl-carrier protein] + CO2 + Acyl-carrier protein (R02768, EC 2.3.1.179, 2.3.1.41). Catalysed by 3-oxoacyl-[acyl-carrier-protein] synthase I: fabB; 3-oxoacyl-[acyl-carrier-protein] synthase II: fabF1, BT_1327, fabF2.

[Other genes on the map]
fbcF (BT_0718): ubiquinol-cytochrome c reductase iron-sulfur subunit FbcF [K00411; EC 7.1.1.8]
fbcB (BT_0719): ubiquinol-cytochrome c reductase cytochrome b subunit [K00412]
fbcC (BT_0720): ubiquinol-cytochrome c reductase cytochrome c1 subunit [K00413]
atpB (BT_0622): ATP synthase, [K02108]
atpF1 (BT_0624): ATP synthase, B' chain [K02109]
atpF2 (BT_0625): ATP synthase, [K02109]
atpE (BT_0623): ATP synthase, subunit [K02110]
atpA (BT_2466): ATP synthase alpha chain [K02111; EC 7.1.2.2, 7.2.2.1]
atpD (BT_2464): ATP synthase beta chain [K02112; EC 7.1.2.2, 7.2.2.1]
atpH (BT_2467): ATP synthase delta chain [K02113]
atpC (BT_2463): ATP synthase epsilon chain [K02114]
atpG (BT_2465): ATP synthase gamma chain [K02115]
cyoC (BT_0135): cytochrome o ubiquinol oxidase subunit III [K02299]
cyoD (BT_0136): cytochrome o ubiquinol oxidase subunit IV [K02300]
ftsI (BT_1597): Cell division protein/penicillin-binding protein [K03587; EC 3.4.16.4]
pbp (BT_0696): penicillin binding protein [K05366; EC 2.4.99.28, 3.4.16.4]
mrcA (BT_1191): penicillin-binding protein 1A [K05366; EC 2.4.99.28, 3.4.16.4]
dacD (BT_0906): penicillin-binding protein [K07258; EC 3.4.16.4]
dacD (BT_1164): penicillin-binding protein [K07258; EC 3.4.16.4]
cycM (BT_0264): cytochrome c [K08738]

[Modules complete in this genome]
Shikimate pathway, phosphoenolpyruvate + erythrose-4P => chorismate (M00022)
Ornithine biosynthesis, glutamate => ornithine (M00028)
De novo purine biosynthesis, PRPP + glutamine => IMP (M00048)
Adenine ribonucleotide biosynthesis, IMP => ADP,ATP (M00049)
Guanine ribonucleotide biosynthesis, IMP => GDP,GTP (M00050)
Pyrimidine ribonucleotide biosynthesis, UMP => UDP/UTP,CDP/CTP (M00052)
Deoxyribonucleotide biosynthesis, ADP/GDP/CDP/UDP => dATP/dGTP/dCTP/dUTP (M00053)
C1-unit interconversion, prokaryotes (M00140)
NADH:quinone oxidoreductase, prokaryotes (M00144)
Succinate dehydrogenase, prokaryotes (M00149)
Citrate cycle, first carbon oxidation, oxaloacetate => 2-oxoglutarate (M00010)
Citrate cycle, second carbon oxidation, 2-oxoglutarate => oxaloacetate (M00011)
Glycolysis, core module involving three-carbon compounds (M00002)
PRPP biosynthesis, ribose-5P => PRPP (M00005)
Glutathione biosynthesis, glutamate => glutathione (M00118)
Pentose phosphate pathway, non-oxidative phase, fructose-6P => ribose-5P (M00007)
Entner-Doudoroff pathway, glucose-6P => glyceraldehyde-3P + pyruvate (M00008)
Citrate cycle (TCA cycle, Krebs cycle) (M00009)
Proline biosynthesis, glutamate => proline (M00015)
Lysine biosynthesis, succinyl-DAP pathway, aspartate => lysine (M00016)
Threonine biosynthesis, aspartate => homoserine => threonine (M00018)
Coenzyme A biosynthesis, pantothenate => CoA (M00120)
Cytochrome bc1 complex respiratory unit (M00151)
Glycine cleavage system (M00621)
Cytochrome o ubiquinol oxidase (M00417)
F-type ATPase, prokaryotes and chloroplasts (M00157)
Fatty acid biosynthesis, initiation (M00082)
Fatty acid biosynthesis, elongation (M00083)
Pyruvate oxidation, pyruvate => acetyl-CoA (M00307)
Phosphatidylethanolamine (PE) biosynthesis, PA => PS => PE (M00093)
CAM (Crassulacean acid metabolism), light (M00169)
Arginine biosynthesis, ornithine => arginine (M00844)
Lipoic acid biosynthesis, plants and bacteria, octanoyl-ACP => dihydrolipoyl-E2/H (M00881)
Pyrimidine deoxyribonucleotide biosynthesis, UDP => dTTP (M00938)
UDP-GlcNAc biosynthesis, prokaryotes, Fru-6P => UDP-GlcNAc (M00909)
UDP-MurNAc biosynthesis, Fru-6P => UDP-MurNAc (M00995)
